One subsystem of Path2Models BMID000000141087, a genome-scale metabolic model of Streptococcus salivarius (strain CCHSS3): 32 reactions and 34 genes.
The model assigns no subsystems; reactions are grouped by the KEGG pathway of their KEGG reaction, so a group may be only a fragment of its pathway. Arrows are two-way because the pipeline did not curate directions.

reaction | equation | compartment | EC | gene rule | PMID
ATP:L-aspartate 4-phosphotransferase | ATP + L-aspartate(1-) <=> 4-phosphonato-L-aspartic acid(2-) + ADP | intracellular | 2.7.2.4 | SALIVB_0382 or MetaCyc_GI6B_391_MONOMER | -
L-Aspartate-4-semialdehyde:NADP+ oxidoreductase (phosphorylating) | H(+) + 4-phosphonato-L-aspartic acid(2-) + NADPH <=> L-aspartate 4-semialdehyde + NADP(+) + phosphate | intracellular | 1.2.1.11 | SALIVB_0806 or MetaCyc_GI6B_803_MONOMER | -
L-Homoserine:NAD+ oxidoreductase | H(+) + NADH(2-) + L-aspartate 4-semialdehyde <=> L-homoserine zwitterion + NAD(+) | intracellular | 1.1.1.3 | SALIVB_0491 | -
L-homoserine:NADP+ oxidoreductase | H(+) + L-aspartate 4-semialdehyde + NADPH <=> L-homoserine zwitterion + NADP(+) | intracellular | 1.1.1.3 | SALIVB_0491 or MetaCyc_GI6B_498_MONOMER | -
Succinyl-CoA:L-homoserine O-succinyltransferase | CoA + O-succinyl-L-homoserinate(1-) <=> L-homoserine zwitterion + succinyl-CoA(5-) | intracellular | 2.3.1.46 | SALIVB_1215 | -
Acetyl-CoA:L-homoserine O-acetyltransferase | CoA + O-acetyl-L-homoserine zwitterion <=> acetyl-CoA(4-) + L-homoserine zwitterion | intracellular | 2.3.1.31 | - | -
acetyl-CoA:L-serine O-acetyltransferase | CoA + O-acetyl-L-serine zwitterion <=> acetyl-CoA(4-) + L-serine | intracellular | 2.3.1.30 | SALIVB_0114 or MetaCyc_GI6B_118_MONOMER | -
L-Serine hydro-lyase | 2-aminoacrylic acid + H2O <=> L-serine | intracellular | 4.3.1.17 | SALIVB_0796 or SALIVB_0797 | -
3-Mercaptolactate:NAD+ oxidoreductase | H(+) + NADH(2-) + 3-mercaptopyruvate <=> NAD(+) + 3-Mercaptolactate | intracellular | 1.1.1.27 | SALIVB_0824 or SALIVB_1424 | -
Methylthioadenosine methylthioribohydrolase | adenine + 5-S-methyl-5-thio-alpha-D-ribofuranose <=> 5'-S-methyl-5'-thioadenosine + H2O | intracellular | 3.2.2.16, 3.2.2.9 | SALIVB_1524 | -
L-cystathionine L-homocysteine-lyase (deaminating; pyruvate-forming) | H2O + L-cystathionine dizwitterion <=> homocysteine zwitterion + NH4(+) + pyruvate | intracellular | 4.4.1.8 | SALIVB_0350 or MetaCyc_GI6B_355_MONOMER | -
5-Methyltetrahydropteroyltri-L-glutamate:L-homocysteine S-methyltransferase | homocysteine zwitterion + 5-methyltetrahydropteroyltri-L-glutamate(4-) <=> tetrahydropteroyltri-L-glutamate(4-) + L-methionine zwitterion | intracellular | 2.1.1.14 | SALIVB_0852 or SALIVB_1503 or MetaCyc_GI6B_849_MONOMER | -
R07396 | 4-methylthio-2-oxobutanoate + L-glutamate <=> 2-oxoglutarate + L-methionine zwitterion | intracellular | 2.6.1.2, 2.6.1.42, 2.6.1.5, 2.6.1.57, 2.6.1.6, 2.6.1.73 | SALIVB_0485 | -
L-cysteate:2-oxoglutarate aminotransferase | 2-oxoglutarate + L-cysteate(1-) <=> 3-sulfonatopyruvate(2-) + L-glutamate | intracellular | 2.6.1.1 | MetaCyc_GI6B_537_MONOMER or MetaCyc_GI6B_872_MONOMER or MetaCyc_GI6B_1810_MONOMER | -
ATP:L-methionine S-adenosyltransferase | H2O + ATP + L-methionine zwitterion <=> diphosphate(3-) + S-adenosyl-L-methionine + phosphate | intracellular | 2.5.1.6 | SALIVB_1163 or MetaCyc_GI6B_1151_MONOMER | -
S-Adenosyl-L-methionine:L-homocysteine S-methyltransferase | H(+) + S-adenosyl-L-homocysteine + L-methionine zwitterion <=> homocysteine zwitterion + S-adenosyl-L-methionine | intracellular | 2.1.1.-, 2.1.1.10 | SALIVB_1503 or SALIVB_0852 | -
S-(5-deoxy-D-ribos-5-yl)-L-homocysteine homocysteine-lyase [(4S)-4,5-dihydroxypentan-2,3-dione-forming] | homocysteine zwitterion + (S)-4,5-dihydroxypentane-2,3-dione <=> S-(5-deoxy-D-ribos-5-yl)-L-homocysteine zwitterion | intracellular | 4.4.1.21 | SALIVB_0398 or MetaCyc_GI6B_407_MONOMER | -
S-Adenosyl-L-homocysteine homocysteinylribohydrolase | adenine + S-(5-deoxy-D-ribos-5-yl)-L-homocysteine zwitterion <=> S-adenosyl-L-homocysteine + H2O | intracellular | 3.2.2.9 | SALIVB_1524 or MetaCyc_GI6B_1502_MONOMER | -
O4-succinyl-L-homoserine:hydrogen sulfide S-(3-amino-3-carboxypropyl)transferase | O-succinyl-L-homoserinate(1-) + hydrogen sulfide <=> homocysteine zwitterion + succinate(2-) | intracellular | 2.5.1.-, 2.5.1.48, 4.2.99.9 | SALIVB_0349 | -
O-acetyl-L-homoserine acetate-lyase (L-homocysteine forming) | H(+) + thioredoxin + trioxidosulfanidosulfate(1-) + O-acetyl-L-homoserine zwitterion <=> homocysteine zwitterion + thioredoxin disulfide + acetate + HSO(3)(-) | intracellular | 2.5.1.49 | SALIVB_0349 or SALIVB_1023 | -
O3-acetyl-L-serine:hydrogen-sulfide 2-amino-2-carboxyethyltransferase | acetate + L-cysteine zwitterion <=> O-acetyl-L-serine zwitterion + hydrogen sulfide | intracellular | 2.5.1.47, 2.5.1.49, 2.5.1.65, 4.2.99.8 | SALIVB_0363 or MetaCyc_GI6B_369_MONOMER | -
O3-Acetyl-L-serine acetate-lyase (adding hydrogen sulfide) | H(+) + S-sulfo-L-cysteine + acetate <=> trioxidosulfanidosulfate(1-) + O-acetyl-L-serine zwitterion | intracellular | 2.5.1.47, 2.5.1.48 | MetaCyc_GI6B_369_MONOMER | -
L-Cysteine hydrogen-sulfide-lyase (deaminating; pyruvate-forming) | H2O + L-cysteine zwitterion <=> H(+) + NH4(+) + pyruvate + hydrogen sulfide | intracellular | 4.1.99.1, 4.4.1.1, 4.4.1.8 | SALIVB_0350 | -
O-acetyl-L-homoserine:hydrogen sulfide S-(3-amino-3-carboxypropyl)transferase | O-acetyl-L-homoserine zwitterion + hydrogen sulfide <=> homocysteine zwitterion + acetate | intracellular | 2.5.1.49, 4.2.99.10, 4.2.99.8 | SALIVB_1023 or SALIVB_0349 or MetaCyc_GI6B_1015_MONOMER | -
O-Acetyl-L-homoserine succinate-lyase (adding cysteine) | H(+) + acetate + L-cystathionine dizwitterion <=> L-cysteine zwitterion + O-acetyl-L-homoserine zwitterion | intracellular | 2.5.1.48, 2.5.1.49, 4.2.99.9 | SALIVB_0349 | -
O-Succinyl-L-homoserine succinate-lyase (adding cysteine) | H(+) + succinate(2-) + L-cystathionine dizwitterion <=> L-cysteine zwitterion + O-succinyl-L-homoserinate(1-) | intracellular | 2.5.1.48, 4.2.99.9 | SALIVB_0349 or MetaCyc_GI6B_353_MONOMER or MetaCyc_GI6B_355_MONOMER | -
O-Succinyl-L-homoserine succinate-lyase (deaminating; 2-oxobutanoate-forming) | H(+) + H2O + O-succinyl-L-homoserinate(1-) <=> 2 H(+) + NH4(+) + 2-oxobutanoate + succinate(2-) | intracellular | 2.5.1.48, 4.2.99.9 | SALIVB_0349 or MetaCyc_GI6B_353_MONOMER or MetaCyc_GI6B_355_MONOMER | -
L-Cystine L-Cysteine-lyase (deaminating) | H2O + L-cystine zwitterion <=> NH4(+) + pyruvate + 3-disulfanyl-L-alanine zwitterion | intracellular | 4.4.1.1, 4.4.1.8 | SALIVB_0350 | -
L-Methionine:oxygen oxidoreductase (deaminating) | H2O + dioxygen + L-methionine zwitterion <=> NH4(+) + hydrogen peroxide + 4-methylthio-2-oxobutanoate | intracellular | 1.4.3.2 | SALIVB_0485 | -
5-Methyltetrahydrofolate:L-homocysteine S-methyltransferase | L-methionine zwitterion + (6S)-5,6,7,8-tetrahydrofolate <=> homocysteine zwitterion + 5-methyltetrahydrofolate(2-) | intracellular | 2.1.1.13, 2.1.1.14 | SALIVB_0852 or SALIVB_1503 | -
Trimethylaminoacetate:L-homosysteine S-methyltransferase | homocysteine zwitterion + betaine <=> N,N-dimethylglycine zwitterion + L-methionine zwitterion | intracellular | 2.1.1.5 | SALIVB_0852 or SALIVB_1503 | -
5-Methylthio-5-deoxy-D-ribose-1-phosphate ketol-isomerase | S-methyl-5-thio-alpha-D-ribose 1-phosphate(2-) <=> S-methyl-5-thio-D-ribulose 1-phosphate(2-) | intracellular | 5.3.1.23 | - | -

Genes: SALIVB_0382, MetaCyc_GI6B_391_MONOMER, SALIVB_0806, MetaCyc_GI6B_803_MONOMER, SALIVB_0491, MetaCyc_GI6B_498_MONOMER, SALIVB_0485, SALIVB_1524, SALIVB_0350, MetaCyc_GI6B_355_MONOMER, SALIVB_0852, SALIVB_1503, MetaCyc_GI6B_849_MONOMER, SALIVB_1163, MetaCyc_GI6B_1151_MONOMER, SALIVB_0398, MetaCyc_GI6B_407_MONOMER, MetaCyc_GI6B_1502_MONOMER, SALIVB_0349, SALIVB_0363, MetaCyc_GI6B_369_MONOMER, SALIVB_0114, MetaCyc_GI6B_118_MONOMER, SALIVB_0796, SALIVB_0797, SALIVB_0824, SALIVB_1424, SALIVB_1215, MetaCyc_GI6B_353_MONOMER, SALIVB_1023, MetaCyc_GI6B_1015_MONOMER, MetaCyc_GI6B_537_MONOMER, MetaCyc_GI6B_872_MONOMER, MetaCyc_GI6B_1810_MONOMER

Subsystem: Cysteine and methionine metabolism